Generated from BioCyc Pathway/Genome Database (SystemsBioinformatics/pub-data): homolactic fermentation
Organism: an organism or community that the file does not name
5 reactions and 5 genes.
The model file names no subsystems; reactions are grouped by the subsystem or pathway that their identifiers have in BiGG, VMH, KEGG or MetaCyc, so a group may be only a fragment of its pathway.

1. 1,6-Diphosphofructose aldolase, EC 4.1.2.13
   beta-D-fructose 1,6-bisphosphate ⇌ glycerone phosphate + D-glyceraldehyde 3-phosphate  (CCO-CYTOSOL)
   Genes: BP1519

2. D-Glyceraldehyde-3-phosphate ketol-isomerase, EC 5.3.1.1
   D-glyceraldehyde 3-phosphate ⇌ glycerone phosphate  (CCO-CYTOSOL)
   Genes: BP0801

3. D-Glyceraldehyde-3-phosphate:NAD+ oxidoreductase(phosphorylating), EC 1.2.1.12
   D-glyceraldehyde 3-phosphate + phosphate + NAD+ ⇌ H+ + 3-phospho-D-glyceroyl-phosphate + NADH  (CCO-CYTOSOL)
   Genes: BP1000

4. ATP:3-phospho-D-glycerate 1-phosphotransferase, EC 2.7.2.3
   3-phospho-D-glycerate + ATP ⇌ 3-phospho-D-glyceroyl-phosphate + ADP  (CCO-CYTOSOL)
   Genes: BP1001

5. ATP:pyruvate O2-phosphotransferase, EC 2.7.1.40
   H+ + phosphoenolpyruvate + ADP → pyruvate + ATP  (CCO-CYTOSOL)
   Genes: BP3333